Pathway: Naphthalene degradation - Escherichia coli O55:H7 RM12579 (EPEC)
KEGG pathway elr00626
Organism: Escherichia coli O55:H7 RM12579 (EPEC) (Prokaryotes > Bacteria > Enterobacteria > Escherichia)
The steps and any description are KEGG's general ones. This genome's genes are matched to them by orthology.
Only part of this genome's gene assignments is listed here.
Class: Metabolism > Xenobiotics biodegradation and metabolism

## Reactions
* 1-Hydroxymethylnaphthalene => 1-Naphthaldehyde. 1-Hydroxymethylnaphthalene + NAD+ <=> 1-Naphthaldehyde + NADH + H+ (R06917, EC 1.1.1.1). Catalysed by S-(hydroxymethyl)glutathione dehydrogenase / alcohol dehydrogenase: ECO55CA74_02255; acetaldehyde dehydrogenase / alcohol dehydrogenase: ECO55CA74_07360; alcohol dehydrogenase, propanol-preferring: ECO55CA74_09010; alcohol dehydrogenase: ECO55CA74_20715.
* (2-Naphthyl)methanol => 2-Naphthaldehyde. (2-Naphthyl)methanol + NAD+ <=> 2-Naphthaldehyde + NADH + H+ (R06927, EC 1.1.1.1). Catalysed by S-(hydroxymethyl)glutathione dehydrogenase / alcohol dehydrogenase: ECO55CA74_02255; acetaldehyde dehydrogenase / alcohol dehydrogenase: ECO55CA74_07360; alcohol dehydrogenase, propanol-preferring: ECO55CA74_09010; alcohol dehydrogenase: ECO55CA74_20715.
